Organism: Mus musculus
Category: Metabolite Pathway / Metabolic

## Summary
A triglyceride (TG, triacylglycerol, TAG, or triacylglyceride) is an ester derived from glycerol and three fatty acids. Triglycerides are the main constituents of body fat in humans and other animals, as well as vegetable fat. They are also present in the blood to enable the bidirectional transference of adipose fat and blood glucose from the liver, and are a major component of human skin oils. (Wikipedia) De novo biosynthesis of triglycerides is also known as the phosphatidic acid pathway, and it is mainly associated with the liver and adipose tissue. All membrane-localized enzymes are coloured dark green in the image. First, dihydroxyacetone phosphate (or glycerone phosphate) from glycolysis is used by the cytosolic enzyme glycerol-3-phosphate dehydrogenase [NAD(+)] to synthesize sn-glycerol 3-phosphate. Second, the mitochondrial outer membrane enzyme glycerol-3-phosphate acyltransferase esterifies an acyl-group to the sn-1 position of sn-glycerol 3-phosphate to form 1-acyl-sn-glycerol 3-phosphate (lysophosphatidic acid or LPA). The next three steps are localized to the endoplasmic reticulum membrane. The enzyme 1-acyl-sn-glycerol-3-phosphate acyltransferase converts LPA into phosphatidic acid (1,2-diacyl-sn-glycerol 3-phosphate) by esterifying an acyl-group to the sn-2 position of the glycerol backbone. Next, magnesium-dependent phosphatidate phosphatase catalyzes the conversion of phosphatidic acid into diacylglycerol. Last, the enzyme diacylglycerol O-acyltransferase synthesizes triacylglycerol from diacylglycerol and a fatty acyl-CoA.

## Proteins
Glycerol-3-phosphate dehydrogenase [NAD(+)], cytoplasmic (Gpd1, P13707); Glycerol-3-phosphate dehydrogenase [NAD(+)], cytoplasmic (Gpd1, Q5DTS5); Glycerol-3-phosphate acyltransferase; 1-acyl-sn-glycerol-3-phosphate acyltransferase

## Genes in the diagram
Gpam, Agpat1, Lpin1, Dgat1

## Metabolites
Coenzyme A; DG(24:1(15Z)/22:5(4Z,7Z,10Z,13Z,16Z)/0:0); Dihydroxyacetone phosphate; Glycerol 3-phosphate; Hydrogen Ion; LysoPA(24:1(15Z)/0:0); NAD; NADH; Nervonoyl-CoA; Osbondoyl-CoA; PA(24:1(15Z)/22:5(4Z,7Z,10Z,13Z,16Z)); Phosphate; Stearidonoyl-CoA; TG(24:1(15Z)/22:5(4Z,7Z,10Z,13Z,16Z)/18:4(6Z,9Z,12Z,15Z)); Water

## Reactions among these elements
1. Dihydroxyacetone phosphate + NADH => Glycerol 3-phosphate + NAD; catalysed by Glycerol-3-phosphate dehydrogenase [NAD(+)], cytoplasmic (Gpd1)
2. Nervonoyl-CoA + Glycerol 3-phosphate => Coenzyme A + LysoPA(24:1(15Z)/0:0); catalysed by Glycerol-3-phosphate acyltransferase (Gpam)
3. LysoPA(24:1(15Z)/0:0) + Osbondoyl-CoA => Coenzyme A + PA(24:1(15Z)/22:5(4Z,7Z,10Z,13Z,16Z)); catalysed by 1-Acyl-sn-glycerol-3-phosphate acyltransferase
4. PA(24:1(15Z)/22:5(4Z,7Z,10Z,13Z,16Z)) + Water => DG(24:1(15Z)/22:5(4Z,7Z,10Z,13Z,16Z)/0:0) + Phosphate; catalysed by Phosphatidate phosphatase
5. DG(24:1(15Z)/22:5(4Z,7Z,10Z,13Z,16Z)/0:0) + Stearidonoyl-CoA => TG(24:1(15Z)/22:5(4Z,7Z,10Z,13Z,16Z)/18:4(6Z,9Z,12Z,15Z)) + Coenzyme A; catalysed by Diacylglycerol O-acyltransferase

## References
PMID 3027100, PMID 3755721, PMID 3015943, PMID 1721057, PMID 16682971, PMID 16141072, PMID 9299423, PMID 14656967, PMID 15367102, PMID 11792863, PMID 11138012, PMID 9789033

Pathway: De Novo Triacylglycerol Biosynthesis TG(24:1(15Z)/22:5(4Z,7Z,10Z,13Z,16Z)/18:4(6Z,9Z,12Z,15Z)) (SMP0137378)